29361.0 (lanl/friendlyNets): Glyoxylate and dicarboxylate metabolism
Organism: Faecalimonas nexilis
5 reactions and 11 genes.
The model file names no subsystems; reactions are grouped by the subsystem or pathway that their identifiers have in BiGG, VMH, KEGG or MetaCyc, so a group may be only a fragment of its pathway.

- NAD + Glycerate ⇌ Tartronate semialdehyde + NADH + H+ in the cytosol. (R)-Glycerate:NAD+ oxidoreductase (EC 1.1.1.60), encoded by MCC3676914.1.
- NADP + Glycerate ⇌ NADPH + H+ + Tartronate semialdehyde in the cytosol. (R)-Glycerate:NADP+ oxidoreductase (EC 1.1.1.60), encoded by MCC3676914.1.
- Tartrate → H2O + Oxaloacetate in the cytosol. (R,R)-tartrate hydro-lyase (oxaloacetate-forming) (EC 4.2.1.32), encoded by MCC3677900.1 or MCC3678627.1 or MCC3676554.1 or MCC3678626.1 or MCC3677901.1 or MCC3676555.1.
- 4-Hydroxy-2-oxoglutarate ⇌ Pyruvate + Glyoxalate in the cytosol. 4-hydroxy-2-oxoglutarate glyoxylate-lyase (pyruvate-forming) (EC 4.1.3.16, 4.1.3.42), encoded by MCC3676713.1 and MCC3676713.1.
- 2-Phosphoglycolate + H2O → Glycolate + Phosphate in the cytosol. 2-Phosphoglycolate phosphohydrolase (EC 3.1.3.18), encoded by MCC3676875.1 or MCC3678937.1 or MCC3675162.1.

Genes: MCC3676914.1, MCC3677900.1, MCC3678627.1, MCC3676554.1, MCC3678626.1, MCC3677901.1, MCC3676555.1, MCC3676713.1, MCC3676875.1, MCC3678937.1, MCC3675162.1